SRR9220659.asm1 (Gibbons-Lab/2021_microbiome_course_data): Oxidoreduction of electron transfer metabolites
Organism: an organism or community that the file does not name
3 reactions and 5 genes.
The model file names no subsystems; reactions are grouped by the subsystem or pathway that their identifiers have in BiGG, VMH, KEGG or MetaCyc, so a group may be only a fragment of its pathway.

1. FORMATE-DEHYDROGENASE-NADP+-RXN (FDH6r)
   Formate + NADP+ → CO2 + NADPH  (cytosol)
   Genes: k141_22_23 or k141_64_24

2. NADH dehydrogenase (ubiquinone-8 & 3.5 protons) (NADH6), EC 1.6.5.3
   4.5 H+ [cytosol] + NADH [cytosol] + Ubiquinone-8 [cytosol] → 3.5 H+ [extracellular space] + NAD+ [cytosol] + Ubiquinol-8 [cytosol]
   Genes: k141_155_100

3. Succinyl-coA reductase (NADPH) (SSCOARy), EC 1.2.1.76
   H+ + NADPH + Succinyl-CoA ⇌ CoA + NADP+ + Succinic semialdehyde  (cytosol)
   Genes: k141_16_20 or k141_172_337

Genes: k141_22_23, k141_64_24, k141_155_100, k141_16_20, k141_172_337